Biosynthesis of steroids in an organism or community that the file does not name
Subsystem of nanno_CCMP537_ori (svooss/iSO1949_N_oceanica-GEM), a genome-scale metabolic model of an organism or community that the file does not name. It holds 46 reactions and 30 genes.

- 4,4-Dimethyl-5alpha-cholesta-8,14,24-trien-3beta-ol + H+ + Nicotinamide adenine dinucleotide phosphate - reduced ⇌ 4,4-dimethyl-5alpha-cholesta-8,24-dien-3beta-ol + Nicotinamide adenine dinucleotide phosphate in the cytoplasm. 4,4-dimethyl-5alpha-cholesta-8,24-dien-3beta-ol:NADP+ D14-oxidoreductase, encoded by evm.model.NODE_9757_length_73537_cov_28.827461.9.
- 4alpha-Methylzymosterol-4-carboxylate + Nicotinamide adenine dinucleotide phosphate → 3-Keto-4-methylzymosterol + CO2 + Nicotinamide adenine dinucleotide phosphate - reduced in the cytoplasm. 4alpha-methylzymosterol-4-carboxylate 3-dehydrogenase (decarboxylating), encoded by evm.model.NODE_3194_length_27451_cov_26.387817.2.
- 3-Keto-4-methylzymosterol + 2 H2O + Nicotinamide adenine dinucleotide phosphate ⇌ 4alpha-Methylzymosterol + H+ + Nicotinamide adenine dinucleotide phosphate - reduced + O2 in the cytoplasm. 4alpha-methylzymosterol reductase, no gene assigned.
- 4alpha-Methylzymosterol + 2 H+ + Nicotinamide adenine dinucleotide phosphate - reduced + 2 O2 ⇌ Formate + 2 H2O + Nicotinamide adenine dinucleotide phosphate + Zymosterol in the cytoplasm. 4alpha-methylzymosterol demethylase, no gene assigned.
- 2 H+ + 24-Methylenecycloartanol + Nicotinamide adenine dinucleotide phosphate - reduced + 2 O2 ⇌ Cycloeucalenol + Formate + 2 H2O + Nicotinamide adenine dinucleotide phosphate in the cytoplasm. cycloeucalenol synthase, no gene assigned.
- Cycloeucalenol ⇌ Obtusifoliol in the cytoplasm. cycloeucalenol cycloisomerase (EC 5.5.1.9), encoded by NSV4U004236.m.21186.
- Zymosterol → 5alpha-Cholesta-7,24-dien-3beta-ol in the cytoplasm. delta8,24-cholestadien-3beta-ol delta7-delta8-isomerase (EC 5.3.3.5), encoded by NSV4U009297.m.28061 or NSV4U003482.m.20039.
- 5alpha-Cholesta-7,24-dien-3beta-ol + H+ + Nicotinamide adenine dinucleotide phosphate - reduced → Lathosterol + Nicotinamide adenine dinucleotide phosphate in the cytoplasm. 5alpha-cholesta-7,24-dien-3beta-ol D24-reductase (EC 1.3.1.72), encoded by evm.model.NODE_7530_length_125968_cov_28.826210.17 or evm.model.NODE_8429_length_132544_cov_33.614422.32.
- H+ + Lathosterol + Nicotinamide adenine dinucleotide phosphate - reduced + O2 → Cholesta-5,7-dien-3beta-ol + 2 H2O + Nicotinamide adenine dinucleotide phosphate in the cytoplasm. lathosterol, NADPH:oxygen 5-oxidoreductase (EC 1.14.21.6), encoded by evm.model.NODE_16770_length_116340_cov_30.944723.7.
- Cholesta-5,7-dien-3beta-ol + photon (281 to 306 nm, UVB) → Vitamin D3 in the cytoplasm. vitamin D3 synthesis (non-enzymatic, UV-light requiring), no gene assigned.
- 5alpha-Cholesta-7,24-dien-3beta-ol + Flavin adenine dinucleotide oxidized ⇌ 7-Dehydrodesmosterol + Flavin adenine dinucleotide reduced in the cytoplasm. 7-dehydrodesmosterol desaturase, no gene assigned.
- 7-Dehydrodesmosterol + H+ + Nicotinamide adenine dinucleotide phosphate - reduced → Cholesta-5,7-dien-3beta-ol + Nicotinamide adenine dinucleotide phosphate in the cytoplasm. 7-dehydroesmosterol reductase (EC 1.3.1.72), encoded by evm.model.NODE_7530_length_125968_cov_28.826210.17 or evm.model.NODE_8429_length_132544_cov_33.614422.32.
- 7-Dehydrodesmosterol + Flavin adenine dinucleotide reduced ⇌ Desmosterol + Flavin adenine dinucleotide oxidized in the cytoplasm. desmosterol desaturase, no gene assigned.
- Desmosterol + H+ + Nicotinamide adenine dinucleotide phosphate - reduced → Cholesterol + Nicotinamide adenine dinucleotide phosphate in the cytoplasm. desmosterol reductase (EC 1.3.1.72), encoded by evm.model.NODE_7530_length_125968_cov_28.826210.17 or evm.model.NODE_8429_length_132544_cov_33.614422.32.
- H+ + Nicotinamide adenine dinucleotide phosphate - reduced + Zymosterol → Nicotinamide adenine dinucleotide phosphate + Zymostenol in the cytoplasm. zymosterol reductase (EC 1.3.1.72), encoded by evm.model.NODE_7530_length_125968_cov_28.826210.17 or evm.model.NODE_8429_length_132544_cov_33.614422.32.
- Zymostenol → Lathosterol in the cytoplasm. 5alpha-cholest-7-en-3beta-ol delta7-delta8-isomerase (EC 5.3.3.5), encoded by NSV4U009297.m.28061 or NSV4U003482.m.20039.
- D-glyceraldehyde 3-phosphate + H+ + Pyruvate → CO2 + 1-Deoxy-D-xylulose 5-phosphate in the H. 1-deoxy-D-xylulose-5-phosphate synthase (EC 2.2.1.7), encoded by evm.model.NODE_2861_length_29087_cov_42.500500.4.
- 1-Deoxy-D-xylulose 5-phosphate + H+ + Nicotinamide adenine dinucleotide phosphate - reduced ⇌ 2-C-Methyl-D-erythritol 4-phosphate + Nicotinamide adenine dinucleotide phosphate in the H. 1-deoxy-D-xylulose-5-phosphate reductoisomerase (EC 1.1.1.267), encoded by NSV4U004292.m.21263.
- 2-C-Methyl-D-erythritol 4-phosphate + CTP ⇌ 4-(Cytidine 5'-diphospho)-2-C-methyl-D-erythritol + Diphosphate in the H. 2-C-methyl-D-erythritol 4-phosphate cytidylyltransferase (EC 2.7.7.60), encoded by evm.model.NODE_1707_length_42609_cov_28.435213.9 or evm.model.NODE_1707_length_42609_cov_28.435213.10.
- 4-(Cytidine 5'-diphospho)-2-C-methyl-D-erythritol + ATP → ADP + H+ + 2-Phospho-4-(cytidine 5'-diphospho)-2-C-methyl-D-erythritol in the H. 4-(cytidine 5'-diphospho)-2-C-methyl-D-erythritol kinase (EC 2.7.1.148), encoded by evm.model.NODE_5784_length_7433_cov_42.869904.2.
- 2-Phospho-4-(cytidine 5'-diphospho)-2-C-methyl-D-erythritol ⇌ 2-C-Methyl-D-erythritol 2,4-cyclodiphosphate + CMP in the H. 2-C-methyl-D-erythritol 2,4-cyclodiphosphate synthase (EC 4.6.1.12), encoded by evm.model.NODE_18935_length_5396_cov_31.047443.1.
- 2-C-Methyl-D-erythritol 2,4-cyclodiphosphate + Protein dithiol ⇌ H+ + 1-Hydroxy-2-methyl-2-butenyl 4-diphosphate + H2O + Protein disulfide in the H. 4-hydroxy-3-methylbut-2-en-1-yl diphosphate synthase (EC 1.17.4.3), encoded by NSV4U001064.m.15922.
- H+ + 1-Hydroxy-2-methyl-2-butenyl 4-diphosphate + Nicotinamide adenine dinucleotide phosphate - reduced → H2O + Isopentenyl diphosphate + Nicotinamide adenine dinucleotide phosphate in the H. isopentenyl-diphosphate synthase (EC 1.17.1.2), encoded by evm.model.NODE_16034_length_57654_cov_46.603600.13.
- Geranyl diphosphate + Isopentenyl diphosphate → trans,trans-Farnesyl diphosphate + H+ + Diphosphate in the H. farnesyl pyrophosphate synthase, chloroplast (EC 2.5.1.10), encoded by evm.model.NODE_5504_length_161644_cov_33.203144.9.
- trans,trans-Farnesyl diphosphate + Isopentenyl diphosphate → Geranylgeranyl diphosphate + H+ + Diphosphate in the H. geranylgeranyl diphosphate synthase, encoded by evm.model.NODE_4860_length_33993_cov_30.955933.6.
- Geranylgeranyl diphosphate + 3 H+ + 3 Nicotinamide adenine dinucleotide phosphate - reduced ⇌ 3 Nicotinamide adenine dinucleotide phosphate + Phytyl diphosphate in the H. geranylgeranyl diphosphate reductase (EC 1.3.1.83), encoded by evm.model.NODE_9691_length_24646_cov_21.952974.2.
- Homogentisate + Phytyl diphosphate → CO2 + 2-Methyl-6-phytylquinol + Diphosphate in the H. homogentisate phytyltransferase (EC 2.5.1.115), no gene assigned.
- S-Adenosyl-L-methionine + 2-Methyl-6-phytylquinol ⇌ S-Adenosyl-L-homocysteine + 2,3-Dimethyl-5-phytylquinol + H+ in the H. 2-methyl-6-phytylquinol methyltransferase (EC 2.1.1.295), encoded by NSV4U008734.m.27341.
- 2,3-Dimethyl-5-phytylquinol → gamma-Tocopherol in the H. tocopherol cyclase (gamma) (EC 5.5.1.24), encoded by evm.model.NODE_1566_length_22700_cov_28.284142.4.
- S-Adenosyl-L-methionine + gamma-Tocopherol → S-Adenosyl-L-homocysteine + alpha-Tocopherol + H+ in the H. gamma-tocopherol methyltransferase (EC 2.1.1.95), encoded by evm.model.NODE_5781_length_30117_cov_32.231861.3.
- 2-Methyl-6-phytylquinol → delta-Tocopherol in the H. tocopherol cyclase (delta) (EC 5.5.1.24), encoded by evm.model.NODE_1566_length_22700_cov_28.284142.4.
- S-Adenosyl-L-methionine + delta-Tocopherol → S-Adenosyl-L-homocysteine + beta-Tocopherol + H+ in the H. delta-tocopherol methyltransferase (EC 2.1.1.95), encoded by evm.model.NODE_5781_length_30117_cov_32.231861.3.
- S-Adenosyl-L-methionine + beta-Tocopherol → S-Adenosyl-L-homocysteine + alpha-Tocopherol + H+ in the H. beta-tocopherol methyltransferase, no gene assigned.
- Dimethylallyl diphosphate + Isopentenyl diphosphate → Geranyl diphosphate + H+ + Diphosphate in the H. geranyl pyrophosphate synthase, chloroplast (EC 2.5.1.1), encoded by evm.model.NODE_4860_length_33993_cov_30.955933.6.
- Isopentenyl diphosphate → Dimethylallyl diphosphate in the H. isopentenyl-diphosphate Delta-isomerase, chloroplast (EC 5.3.3.2), encoded by evm.model.NODE_234_length_29190_cov_25.080542.3.
- H+ + 1-Hydroxy-2-methyl-2-butenyl 4-diphosphate + Nicotinamide adenine dinucleotide phosphate - reduced → Dimethylallyl diphosphate + H2O + Nicotinamide adenine dinucleotide phosphate in the H. dimethylallyl-diphosphate synthase (EC 1.17.1.2), encoded by evm.model.NODE_16034_length_57654_cov_46.603600.13.
- Isopentenyl diphosphate → Dimethylallyl diphosphate in the cytoplasm. isopentenyl-diphosphate Delta-isomerase, encoded by NSV4U002458.m.18384 or evm.model.NODE_234_length_29190_cov_25.080542.3.
- Dimethylallyl diphosphate + Isopentenyl diphosphate → Geranyl diphosphate + Diphosphate in the cytoplasm. geranyl pyrophosphate synthase, encoded by evm.model.NODE_4860_length_33993_cov_30.955933.6.
- Geranyl diphosphate + Isopentenyl diphosphate → trans,trans-Farnesyl diphosphate + Diphosphate in the cytoplasm. farnesyl pyrophosphate synthase, encoded by evm.model.NODE_5504_length_161644_cov_33.203144.9.
- 2 trans,trans-Farnesyl diphosphate → Diphosphate + Presqualene diphosphate in the cytoplasm. presqualene-diphosphate synthase (EC 2.5.1.103, 2.5.1.21, 2.5.1.96), encoded by evm.model.NODE_17902_length_40108_cov_33.321232.8.
- H+ + Nicotinamide adenine dinucleotide phosphate - reduced + Presqualene diphosphate → Nicotinamide adenine dinucleotide phosphate + Diphosphate + Squalene in the cytoplasm. squalene synthase (EC 1.3.1.96, 2.5.1.21), encoded by evm.model.NODE_17902_length_40108_cov_33.321232.8.
- H+ + Nicotinamide adenine dinucleotide phosphate - reduced + O2 + Squalene ⇌ H2O + Nicotinamide adenine dinucleotide phosphate + (S)-Squalene-2,3-epoxide in the cytoplasm. squalene monooxygenase (EC 1.14.13.132, 1.14.14.17, 1.14.99.7), encoded by evm.model.NODE_4630_length_9990_cov_47.994095.1.
- (S)-Squalene-2,3-epoxide ⇌ Cycloartenol in the cytoplasm. cycloartenol synthase (EC 5.4.99.8), encoded by NSV4U000493.m.14880.
- S-Adenosyl-L-methionine + Cycloartenol ⇌ S-Adenosyl-L-homocysteine + H+ + 24-Methylenecycloartanol in the cytoplasm. cycloartenol 24-C-methyltransferase (EC 2.1.1.142, 2.1.1.41), encoded by NSV4U001435.m.16662 or NSV4U003610.m.20223 or NSV4U005601.m.23225.
- (S)-Squalene-2,3-epoxide ⇌ Lanosterol in the cytoplasm. lanosterol synthase, no gene assigned.
- H+ + 4alpha-Methyl-5alpha-ergosta-8,14,24(28)-trien-3beta-ol + Nicotinamide adenine dinucleotide phosphate - reduced ⇌ 4alpha-Methylfecosterol + Nicotinamide adenine dinucleotide phosphate in the cytoplasm. 4alpha-methyl-5alpha-ergosta-8,14,24(28)-trien-3beta-ol reductase (EC 1.3.1.70), encoded by evm.model.NODE_9757_length_73537_cov_28.827461.9.

Genes: evm.model.NODE_9757_length_73537_cov_28.827461.9, evm.model.NODE_3194_length_27451_cov_26.387817.2, NSV4U000493.m.14880, NSV4U009297.m.28061, NSV4U003482.m.20039, evm.model.NODE_7530_length_125968_cov_28.826210.17, evm.model.NODE_8429_length_132544_cov_33.614422.32, evm.model.NODE_5784_length_7433_cov_42.869904.2, evm.model.NODE_1707_length_42609_cov_28.435213.9, evm.model.NODE_1707_length_42609_cov_28.435213.10, NSV4U001435.m.16662, NSV4U003610.m.20223, NSV4U005601.m.23225, NSV4U004236.m.21186, NSV4U004292.m.21263, evm.model.NODE_2861_length_29087_cov_42.500500.4, evm.model.NODE_5504_length_161644_cov_33.203144.9, evm.model.NODE_9691_length_24646_cov_21.952974.2, evm.model.NODE_4860_length_33993_cov_30.955933.6, NSV4U001064.m.15922, NSV4U002458.m.18384, evm.model.NODE_234_length_29190_cov_25.080542.3, evm.model.NODE_16034_length_57654_cov_46.603600.13, evm.model.NODE_16770_length_116340_cov_30.944723.7, evm.model.NODE_18935_length_5396_cov_31.047443.1, NSV4U008734.m.27341, evm.model.NODE_17902_length_40108_cov_33.321232.8, evm.model.NODE_4630_length_9990_cov_47.994095.1, evm.model.NODE_1566_length_22700_cov_28.284142.4, evm.model.NODE_5781_length_30117_cov_32.231861.3